One subsystem of Bifidobacterium_asteroides_PRL2011GF (mSoraya/microbial_interactions), a genome-scale metabolic model of Bifidobacterium asteroides PRL2011: 6 reactions and 3 genes.
The model file names no subsystems; reactions are grouped by the subsystem or pathway that their identifiers have in BiGG, VMH, KEGG or MetaCyc, so a group may be only a fragment of its pathway.

- Cys-Gly + H2O → L-Cysteine + Glycine in the cytosol. Alanyl aminopeptidase (cys-gly) (EC 3.4.13.18), encoded by WP_015021456.1.
- H2O + Adenosine 3',5'-bisphosphate → AMP + Phosphate in the cytosol. 3',5'-bisphosphate nucleotidase (EC 3.1.3.7), no gene assigned.
- ATP + GTP + H2O + Sulfate → Adenosine 5'-phosphosulfate + GDP + Phosphate + Diphosphate in the cytosol. Sulfate adenyltransferase (EC 2.7.7.4), encoded by WP_015022138.1.
- Adenosine 5'-phosphosulfate + ATP → ADP + H+ + 3'-Phosphoadenylyl sulfate in the cytosol. Adenylyl-sulfate kinase (EC 2.7.1.25), no gene assigned.
- Acetyl-CoA + L-Serine ⇌ O-Acetyl-L-serine + CoA in the cytosol. Serine O-acetyltransferase (EC 2.3.1.30), no gene assigned.
- O-Acetyl-L-serine + Hydrogen sulfide → Acetate + L-Cysteine + H+ in the cytosol. Cysteine synthase (EC 2.5.1.65), encoded by WP_015022018.1.

Subsystem: Cysteine Metabolism